Porphyrin and chlorophyll metabolism in Bacillus subtilis subsp. subtilis str. 168
Subsystem of Mergem of Model Exported from COBRA Toolbox translated to bigg (mergem v1.1.0) (felipeg210303/Bacillus_GEMs_Paper), a genome-scale metabolic model of Bacillus subtilis subsp. subtilis str. 168. It holds 3 reactions and 5 genes.
The model file names no subsystems; reactions are grouped by the subsystem or pathway that their identifiers have in BiGG, VMH, KEGG or MetaCyc, so a group may be only a fragment of its pathway.

1. coproporphyrinogen oxidase (CPPPGO_1), EC 1.3.3.3
   Coproporphyrinogen_III + 2 H + O2 → 2 CO2 + 2 H2O + Protoporphyrinogen_IX  (cytoplasm)
   Genes: hemN [BSU25500] or hemZ [BSU09840]

2. glutamate 1 semialdehyde aminotransferase (G1SAT_1), EC 5.4.3.8
   L Glutamate 1 semialdehyde → 5 Amino 4 oxopentanoate  (cytoplasm)
   Genes: hemL [BSU28120] or gsaB [BSU08710]

3. Glutamyl tRNA synthetase (R_GLUTRS_1), EC 6.1.1, 6.1.1.17, 6.1.1.24
   ATP + L_Glutamate + tRNA Glu → AMP + L Glutamyl tRNA Glu + Diphosphate  (cytoplasm)
   Genes: gltX [BSU00920]

Genes: hemN, hemZ, hemL, gsaB, gltX